1778.15 (emmamglass/ProbioticsAndWomensHealth): Arginine and proline metabolism
Organism: Mycobacterium gordonae
36 reactions and 75 genes.
The model file names no subsystems; reactions are grouped by the subsystem or pathway that their identifiers have in BiGG, VMH, KEGG or MetaCyc, so a group may be only a fragment of its pathway.
Gene identifiers with a prefix, such as acb:A1S_1269, appear to be sequence matches in KEGG and can belong to other species.

1. Urea-1-carboxylate amidohydrolase (rxn00002_c), EC 3.5.1.54
   Allophanate + H2O + 3 H+ => 2 CO2 + 2 NH3  (cytosol)
   Genes: acb:A1S_1269 or ndp:E2C04_14660

2. ARGDC (rxn35371_c), EC 4.1.1.19
   L-Arginine + H+ <=> Agmatine + CO2  (cytosol)
   Genes: mhad:B586_09710 or mkn:MKAN_26525

3. Creatinine amidohydrolase (rxn01374_c), EC 3.5.2.10
   Creatinine + H2O <=> Creatine  (cytosol)
   Genes: simp:C6571_05115 or mshg:MSG_00884

4. 4-Guanidinobutanamide amidohydrolase (rxn38142_c), EC 3.5.1.4
   4-Guanidinobutanamide + H2O => 4-Guanidinobutanoate + NH3  (cytosol)
   Genes: mcx:BN42_50035 or mnv:MNVI_08360 or lagg:B0E33_10030 or vei:Veis_0353 or mjl:Mjls_5672 or mmi:MMAR_3673 or mcx:BN42_40883 or mkn:MKAN_06715

5. 5-Aminopentanoate:lipoate oxidoreductase (cyclizing) (rxn15368_c), EC 1.21.4.1
   (R)-Lipoic acid + 5-Aminopentanoate <=> D-Proline + Dihydrolipoate  (cytosol)
   Genes: gta:BCM27_22215 or myo:OEM_23020 or mauu:NCTC10437_00541 or mkn:MKAN_08225 or myo:OEM_03200 or mpa:MAP_3576 or mit:OCO_18140 or sbh:SBI_01547 or mdu:MDUV_00200 or mfj:MFLOJ_38680 or mmi:MMAR_4582 or mli:MULP_03623 or mfj:MFLOJ_52860

6. Creatinine iminohydrolase (rxn02090_c), EC 3.5.4.1, 3.5.4.21
   H2O + H+ + Creatinine <=> N-Methylhydantoin + NH3  (cytosol)
   Genes: sfa:Sfla_2548

7. L-erythro-4-Hydroxyglutamate:2-oxoglutarate aminotransferase (rxn32253_c), EC 2.6.1.1, 2.6.1.23
   (2S,4R)-2-amino-4-hydroxypentanedioate + 2-Oxoglutarate <=> (2R)-2-hydroxy-4-oxopentanedioate + L-Glutamate  (cytosol)
   Genes: mkn:MKAN_04065 or dch:SY84_02730

8. Amino-Acid N-Acetyltransferase (rxn33610_c), EC 2.3.1.1
   Acetyl-CoA + L-Glutamate => N-Acetyl-L-glutamate + CoA + H+  (cytosol)
   Genes: myv:G155_04505 or mav:MAV_4726 or kal:KALB_932 or ade:Adeh_1022 or mkn:MKAN_28190 or acp:A2cp1_1084 or mpa:MAP_2858

9. ACETYLGLUTKIN-RXN (rxn30332_c), EC 2.7.2.8
   ATP + N-Acetyl-L-glutamate <=> ADP + n-acetylglutamyl-phosphate  (cytosol)
   Genes: mav:MAV_3116

10. N-Acetyl-G-Glutamyl-Phosphate Reductase, Irreversible, Mitochondrial (rxn30339_c), EC 1.2.1.38
   n-acetylglutamyl-phosphate + NADPH + H+ <=> 2-Acetamido-5-oxopentanoate + NADP + Phosphate  (cytosol)
   Genes: mmi:MMAR_2462

11. 2-N-acetyl-L-ornithine:2-oxoglutarate 5-aminotransferase (rxn30089_c), EC 2.6.1.11
   2-Oxoglutarate + N-Acetylornithine <=> L-Glutamate + 2-Acetamido-5-oxopentanoate  (cytosol)
   Genes: mkn:MKAN_28200

12. ATP-L-glutamate 5-phosphotransferase (rxn38123_c), EC 2.7.2.11
   ATP + L-Glutamate <=> L-Glutamyl 5-phosphate + ADP  (cytosol)
   Genes: mmae:MMARE11_36710

13. Glutamate-5-Semialdehyde Dehydrogenase, Glyoxysome (rxn34567_c), EC 1.2.1.41
   NADPH + H+ + L-Glutamyl 5-phosphate => NADP + Phosphate + L-Glutamate5-semialdehyde  (cytosol)
   Genes: mmae:MMARE11_36600

14. L-Glutamate 5-semialdehyde:NAD+ oxidoreductase (rxn33820_c), EC 1.2.1.88, 1.5.1.12
   L-Glutamate5-semialdehyde + H2O + NAD <=> NADH + L-Glutamate + 2 H+  (cytosol)
   Genes: pbs:Plabr_2626 or lfs:HFV01_11885 or mkn:MKAN_07200

15. L-Ornithine:2-oxo-acid aminotransferase (rxn33315_c), EC 2.6.1.13
   2-Oxoglutarate + Ornithine <=> L-Glutamate + L-Glutamate5-semialdehyde  (cytosol)
   Genes: mmi:MMAR_3622 or gbr:Gbro_1644

16. 2-N-acetyl-L-ornithine:L-glutamate N-acetyltransferase (rxn38121_c), EC 2.3.1.35
   N-Acetylornithine + L-Glutamate <=> Ornithine + N-Acetyl-L-glutamate  (cytosol)
   Genes: mkn:MKAN_28190

17. L-Ornithine Ammonia-Lyase (Cyclizing; L-Proline-Forming) (rxn00471_c), EC 4.3.1.12
   Ornithine => L-Proline + NH3  (cytosol)
   Genes: car:cauri_1343

18. 1-pyrroline-5-carboxylate reductase (rxn38909_c), EC 1.5.1.2
   NADP + L-Proline <=> 1-Pyrroline-5-carboxylate + NADPH + 2 H+  (cytosol)
   Genes: acij:JS278_00711 or mtx:M943_02600

19. 1-pyrroline-5-carboxylate reductase (rxn38910_c), EC 1.5.1.2
   NAD + L-Proline <=> NADH + 2 H+ + 1-Pyrroline-5-carboxylate  (cytosol)
   Genes: acij:JS278_00711 or mtx:M943_02600

20. Proline Racemase (rxn00933_c), EC 5.1.1.4
   L-Proline => D-Proline  (cytosol)
   Genes: hdi:HDIA_0807

21. Ornithine Decarboxylase (rxn31977_c), EC 4.1.1.17
   Ornithine + H+ => CO2 + Putrescine  (cytosol)
   Genes: mfj:MFLOJ_36390

22. putrescine:pyruvate aminotransferase (rxn14077_c), EC 2.6.1.-, 2.6.1.113, 2.6.1.29
   Pyruvate + Putrescine <=> L-Alanine + 4-Aminobutanal  (cytosol)
   Genes: cag:Cagg_2915

23. 4-Aminobutyraldehyde:NAD+ oxidoreductase (rxn33132_c), EC 1.2.1.3
   4-Aminobutanal + H2O + NADP <=> GABA + NADPH + 2 H+  (cytosol)
   Genes: mkn:MKAN_09825 or mir:OCQ_12480 or mav:MAV_0713 or mrh:MycrhN_0082 or mll:B1R94_13695 or mmi:MMAR_0472 or msg:MSMEI_0320 or mia:OCU_11780 or rop:ROP_pROB01-04030 or mhad:B586_01640 or mkn:MKAN_22845 or mkn:MKAN_05790

24. 1-pyrroline dehydrogenase (rxn30209_c), EC 1.2.1.-, 1.2.1.19, 1.2.1.3
   H2O + NAD + 4-Aminobutanal <=> NADH + 2 H+ + GABA  (cytosol)
   Genes: mkn:MKAN_09825 or mir:OCQ_12480 or mav:MAV_0713 or mrh:MycrhN_0082 or mll:B1R94_13695 or mmi:MMAR_0472 or msg:MSMEI_0320 or mia:OCU_11780 or rop:ROP_pROB01-04030 or mhad:B586_01640 or mkn:MKAN_22845 or mkn:MKAN_05790

25. Acetyl-Coa:Putrescine N-Acetyltransferase (rxn00855_c), EC 2.3.1.57
   Acetyl-CoA + Putrescine => N-Acetylputrescine + CoA + H+  (cytosol)
   Genes: mfla:GO485_10715

26. N-Acetylputrescine:oxygen (rxn31997_c), EC 1.4.3.4
   N-Acetylputrescine + H2O + O2 => NH3 + H2O2 + N4-Acetylaminobutanal  (cytosol)
   Genes: mia:OCU_11590 or mft:XA26_34530 or mcx:BN42_41214

27. N4-Acetylaminobutanal:NAD+ oxidoreductase (rxn33696_c), EC 1.2.1.3
   N4-Acetylaminobutanal + H2O + NAD <=> 4-Acetamidobutanoate + NADH + 2 H+  (cytosol)
   Genes: mkn:MKAN_09825 or mir:OCQ_12480 or mav:MAV_0713 or mrh:MycrhN_0082 or mll:B1R94_13695 or mmi:MMAR_0472 or msg:MSMEI_0320 or mia:OCU_11780 or rop:ROP_pROB01-04030 or mhad:B586_01640 or mkn:MKAN_22845 or mkn:MKAN_05790

28. Carbamoyl-phosphate:L-ornithine carbamoyltransferase (rxn28051_c), EC 2.1.3.3
   Ornithine + Carbamoylphosphate => Citrulline + Phosphate + H+  (cytosol)
   Genes: mli:MULP_03145 or stq:Spith_0607

29. ARGININE-DEIMINASE-RXN (rxn33448_c), EC 3.5.3.6
   H2O + L-Arginine => NH3 + Citrulline  (cytosol)
   Genes: mshg:MSG_04039

30. HPROa (rxn30397_c), EC 1.5.1.2
   trans-4-Hydroxy-L-proline + NAD <=> 3-Hydroxy-L-1-pyrroline-5-carboxylate + NADH + 2 H+  (cytosol)
   Genes: acij:JS278_00711 or mtx:M943_02600

31. L-hydroxyproline dehydrogenase (NADP) (rxn30398_c), EC 1.5.1.2
   NADP + trans-4-Hydroxy-L-proline <=> NADPH + 2 H+ + 3-Hydroxy-L-1-pyrroline-5-carboxylate  (cytosol)
   Genes: acij:JS278_00711 or mtx:M943_02600

32. AtPAO1 (rxn17248_c), EC 1.5.3.16, 1.5.3.17
   H2O + O2 + Spermine => H2O2 + Spermidine + 3-Aminopropanal  (cytosol)
   Genes: mmi:MMAR_1387

33. Polyamine:Oxygen Oxidoreductase (3-Aminopropanal Or 3-Acetamidopropanal-Forming) (rxn22384_c), EC 1.5.3.17
   H2O + O2 + Spermidine => H2O2 + Putrescine + 3-Aminopropanal  (cytosol)
   Genes: mmi:MMAR_1387

34. L-erythro-4-Hydroxyglutamate:NAD+ oxidoreductase (rxn03424_c), EC 1.5.1.12, 1.5.99.8
   4-Hydroxy-L-glutamate + NADH + 2 H+ <=> L-4-Hydroxyglutamatesemialdehyde + H2O + NAD  (cytosol)
   Genes: pbs:Plabr_2626 or lfs:HFV01_11885 or mkn:MKAN_07200

35. rxn05124 (rxn05124_c), EC 1.4.3.-, 1.4.3.M3
   gamma-L-Glutamylputrescine + H2O + O2 => gamma-glutamyl-gamma-butyraldehyde + NH3 + H2O2  (cytosol)
   Genes: btt:HD73_0482

36. 1-Pyrroline-4-hydroxy-2-carboxylate aminohydrolase (decyclizing) (rxn01635_c), EC 3.5.4.22
   NH3 + 2,5-Dioxopentanoate => 1-Pyrroline-4-hydroxy-2-carboxylate + H2O + H+  (cytosol)
   Genes: kbs:EPA93_43780